Pathway: Metabolic pathways - Kwoniella shivajii (part 8 of 8)
KEGG pathway ksh01100
Organism: Kwoniella shivajii (Eukaryotes > Fungi > Basidiomycetes > Tremellomycetes)
The steps and any description are KEGG's general ones. This genome's genes are matched to them by orthology.

## Further reactions
  D-Xylose <=> D-Xylonolactone. D-Xylose + NADP+ <=> D-Xylonolactone + NADPH + H+ (R01430, EC 1.1.1.179). Catalysed by dihydrodiol dehydrogenase / D-xylose 1-dehydrogenase (NADP): IL334_005215 (87957346); D-xylose 1-dehydrogenase (NADP+, D-xylono-1,5-lactone-forming): IL334_005215 (87957346), IL334_003641 (87955772).
  D-Xylose <=> Xylitol. Xylitol + NADP+ <=> D-Xylose + NADPH + H+ (R01431, EC 1.1.1.307, 1.1.1.431). Catalysed by D-xylose reductase: IL334_004239 (87956370).
  D-Xylose <=> Xylitol. Xylitol + NAD+ <=> D-Xylose + NADH + H+ (R09477, EC 1.1.1.307, 1.1.1.430). Catalysed by D-xylose reductase: IL334_004239.
  Deoxycytidine <=> dCMP. dCMP + H2O <=> Deoxycytidine + Orthophosphate (R01664, EC 3.1.3.5, 3.1.3.89). Catalysed by 5'-nucleotidase: IL334_005839; 5'-deoxynucleotidase: IL334_002112.
  Pyridoxal <=> Pyridoxamine. Pyridoxamine + H2O + Oxygen <=> Pyridoxal + Ammonia + Hydrogen peroxide (R01710, EC 1.4.3.5). Catalysed by pyridoxamine 5'-phosphate oxidase: IL334_001575, IL334_002295.
  Pyridoxal <=> Pyridoxine. Pyridoxine + Oxygen <=> Pyridoxal + Hydrogen peroxide (R01711, EC 1.4.3.5). Catalysed by pyridoxamine 5'-phosphate oxidase: IL334_001575, IL334_002295.
  (R)-S-Lactoylglutathione <=> (R)-Lactate. (R)-S-Lactoylglutathione + H2O <=> Glutathione + (R)-Lactate (R01736, EC 3.1.2.6). Catalysed by hydroxyacylglutathione hydrolase: IL334_004703 (87956834).
  O-Acetyl-L-homoserine <=> L-Homoserine. Acetyl-CoA + L-Homoserine <=> CoA + O-Acetyl-L-homoserine (R01776, EC 2.3.1.31). Catalysed by homoserine O-acetyltransferase/O-succinyltransferase: IL334_003516.
  D-Glucosamine <=> D-Glucosamine 6-phosphate. ATP + D-Glucosamine <=> ADP + D-Glucosamine 6-phosphate (R01961, EC 2.7.1.1). Catalysed by hexokinase: IL334_002315, IL334_004145.
  O-Acetyl-L-homoserine <=> L-Homocysteine. O-Acetyl-L-homoserine + Thiosulfate + Thioredoxin + H+ <=> L-Homocysteine + Sulfite + Thioredoxin disulfide + Acetate (R02026). Catalysed by cystathionine gamma-synthase: IL334_002575.
  Imidazole-4-acetaldehyde <=> Imidazole-4-acetate. Imidazole-4-acetaldehyde + NAD+ + H2O <=> Imidazole-4-acetate + NADH + H+ (R04065, EC 1.2.1.3). Catalysed by aldehyde dehydrogenase (NAD+): IL334_004532, IL334_005850, IL334_007904; aldehyde dehydrogenase family 7 member A1: IL334_007536.
  5alpha-Pregnane-3,20-dione <=> Progesterone. 5alpha-Pregnane-3,20-dione + NADP+ <=> Progesterone + NADPH + H+ (R02208, EC 1.3.1.22). Catalysed by 3-oxo-5-alpha-steroid 4-dehydrogenase 1: IL334_003446.
  Nicotinamide-beta-riboside <=> Nicotinamide D-ribonucleotide. Nicotinamide D-ribonucleotide + H2O <=> Nicotinamide-beta-riboside + Orthophosphate (R02323, EC 3.1.3.5). Catalysed by 5'-nucleotidase: IL334_005839.
  Nicotinamide D-ribonucleotide <=> NAD+. NAD+ + H2O <=> AMP + Nicotinamide D-ribonucleotide (R00103, EC 3.6.1.22). Catalysed by NAD+ diphosphatase: IL334_005500.
  Nicotinamide D-ribonucleotide <=> NAD+. ATP + Nicotinamide D-ribonucleotide <=> Diphosphate + NAD+ (R00137, EC 2.7.7.1, 2.7.7.18). Catalysed by nicotinamide mononucleotide adenylyltransferase: IL334_006121; nicotinamide-nucleotide adenylyltransferase: IL334_006458.
  Nicotinamide-beta-riboside <=> Nicotinamide D-ribonucleotide. ATP + Nicotinamide-beta-riboside <=> ADP + Nicotinamide D-ribonucleotide (R02324, EC 2.7.1.22). Catalysed by nicotinamide/nicotinate riboside kinase: IL334_007089.
  L-Rhamnofuranose <=> L-Rhamnono-1,4-lactone. L-Rhamnofuranose + NAD+ <=> L-Rhamnono-1,4-lactone + NADH + H+ (R03942, EC 1.1.1.173). Catalysed by L-rhamnose 1-dehydrogenase: IL334_004451 (87956582).
  L-Rhamnonate <=> 2-Dehydro-3-deoxy-L-rhamnonate. L-Rhamnonate <=> 2-Dehydro-3-deoxy-L-rhamnonate + H2O (R03774, EC 4.2.1.90). Catalysed by L-rhamnonate dehydratase: IL334_004450 (87956581).
  Deoxycytidine <=> Deoxyuridine. Deoxycytidine + H2O <=> Deoxyuridine + Ammonia (R02485, EC 3.5.4.5). Catalysed by cytidine deaminase: IL334_001043.
  Deoxyuridine <=> dUMP. dUMP + H2O <=> Deoxyuridine + Orthophosphate (R02102, EC 3.1.3.5, 3.1.3.89). Catalysed by 5'-nucleotidase: IL334_005839; 5'-deoxynucleotidase: IL334_002112.
  (R)-Lactaldehyde <=> Methylglyoxal. (R)-Lactaldehyde + NAD+ <=> Methylglyoxal + NADH + H+ (R02527, EC 1.1.1.79). Catalysed by glyoxylate/hydroxypyruvate reductase: IL334_001205.
  (R)-S-Lactoylglutathione <=> Methylglyoxal. (R)-S-Lactoylglutathione <=> Glutathione + Methylglyoxal (R02530, EC 4.4.1.5). Catalysed by lactoylglutathione lyase: IL334_007238 (87959368).
  N-Trimethyl-2-aminoethylphosphonate <=> CMP-N-trimethyl-2-aminoethylphosphonate. CTP + N-Trimethyl-2-aminoethylphosphonate <=> Diphosphate + CMP-N-trimethyl-2-aminoethylphosphonate (R02590, EC 2.7.7.15). Catalysed by choline-phosphate cytidylyltransferase: IL334_000242.
  beta-D-Fructose 6-phosphate <=> alpha-D-Glucose 6-phosphate. alpha-D-Glucose 6-phosphate <=> beta-D-Fructose 6-phosphate (R02740, EC 5.3.1.9). Catalysed by glucose-6-phosphate isomerase: IL334_004247.
  XTP <=> Xanthosine 5'-phosphate. XTP + H2O <=> Xanthosine 5'-phosphate + Diphosphate (R02720, EC 3.6.1.66). Catalysed by XTP/dITP diphosphohydrolase: IL334_003379.
  Pantetheine <=> Pantetheine 4'-phosphate. ATP + Pantetheine <=> ADP + Pantetheine 4'-phosphate (R02971, EC 2.7.1.33). Catalysed by type II pantothenate kinase: IL334_001030.
  Leukotriene B4 <=> Leukotriene A4. Leukotriene A4 + H2O <=> Leukotriene B4 (R03057, EC 3.3.2.6). Catalysed by leukotriene-A4 hydrolase: IL334_005188 (87957319).
  O-Acetyl-L-homoserine <=> L-Cystathionine. O-Acetyl-L-homoserine + L-Cysteine <=> L-Cystathionine + Acetate (R03217, EC 2.5.1.48). Catalysed by cystathionine gamma-synthase: IL334_002575.
  4-Trimethylammoniobutanal <=> 4-Trimethylammoniobutanoate. 4-Trimethylammoniobutanal + NAD+ + H2O <=> 4-Trimethylammoniobutanoate + NADH + H+ (R03283, EC 1.2.1.3). Catalysed by aldehyde dehydrogenase (NAD+): IL334_004532, IL334_005850, IL334_007904; aldehyde dehydrogenase family 7 member A1: IL334_007536.
  4-Trimethylammoniobutanoate <=> Carnitine. 4-Trimethylammoniobutanoate + 2-Oxoglutarate + Oxygen <=> Carnitine + Succinate + CO2 (R02397, EC 1.14.11.1). Catalysed by gamma-butyrobetaine dioxygenase: IL334_000230 (87952361).
  Pseudouridine <=> Pseudouridine 5'-phosphate. ATP + Pseudouridine <=> ADP + Pseudouridine 5'-phosphate (R03315, EC 2.7.1.83). Catalysed by pseudouridylate synthase / pseudouridine kinase: IL334_002422.
  N6,N6,N6-Trimethyl-L-lysine <=> (3S)-3-Hydroxy-N6,N6,N6-trimethyl-L-lysine. N6,N6,N6-Trimethyl-L-lysine + 2-Oxoglutarate + Oxygen <=> (3S)-3-Hydroxy-N6,N6,N6-trimethyl-L-lysine + Succinate + CO2 (R03451, EC 1.14.11.8). Catalysed by trimethyllysine dioxygenase: IL334_005882 (87958012).
  2-Hydroxyglutarate <=> 2-Oxoglutarate. 2-Hydroxyglutarate + FAD <=> 2-Oxoglutarate + FADH2 (R03534, EC 1.1.99.2). Catalysed by 2-hydroxyglutarate dehydrogenase: IL334_007694 (87959824).
  Cyanate <=> Carbamate. Cyanate + H+ + HCO3- <=> CO2 + Carbamate (R03546, EC 4.2.1.104). Catalysed by cyanate lyase: IL334_002097 (87954228).
  Carbamate <=> Carbamoyl phosphate. ATP + Carbamate <=> ADP + Carbamoyl phosphate (R01395, EC 6.3.5.5). Catalysed by carbamoyl-phosphate synthase large subunit: IL334_001292; carbamoyl-phosphate synthase small subunit: IL334_001931; carbamoyl-phosphate synthase / aspartate carbamoyltransferase: IL334_005255.
  D-Allose 6-phosphate <=> D-Allulose 6-phosphate (R09030, EC 5.3.1.6). Catalysed by ribose 5-phosphate isomerase B: IL334_007728.
  Glutaminyl-tRNA <=> L-Glutamine. ATP + L-Glutamine + tRNA(Gln) <=> AMP + Diphosphate + Glutaminyl-tRNA (R03652, EC 6.1.1.18). Catalysed by glutaminyl-tRNA synthetase: IL334_003143 (87955274).
  2-Dehydro-3-deoxy-L-fuconate <=> L-Fuconate. L-Fuconate <=> 2-Dehydro-3-deoxy-L-fuconate + H2O (R03688, EC 4.2.1.68). Catalysed by L-fuconate dehydratase: IL334_003888 (87956019).
  Aminoacetone <=> Methylglyoxal. Aminoacetone + H2O + Oxygen <=> Methylglyoxal + Ammonia + Hydrogen peroxide (R02529, EC 1.4.3.21). Catalysed by primary-amine oxidase: IL334_001842, IL334_004499, IL334_005600, IL334_005785.
  Phylloquinone <=> Phylloquinol. Phylloquinone + NADH + H+ <=> Phylloquinol + NAD+ (R03816, EC 1.6.5.2). Catalysed by NAD(P)H dehydrogenase (quinone): IL334_004317, IL334_004318.
  Tryparedoxin <=> Tryparedoxin disulfide. 2'-Deoxyribonucleoside diphosphate + Tryparedoxin disulfide + H2O <=> Ribonucleoside diphosphate + Tryparedoxin (R08363, EC 1.17.4.1). Catalysed by ribonucleoside-diphosphate reductase subunit M1: IL334_005393; ribonucleoside-diphosphate reductase subunit M2: IL334_000470, IL334_006343.
  Protein lysine <=> Protein N6-methyl-L-lysine. Protein lysine + S-Adenosyl-L-methionine <=> Protein N6-methyl-L-lysine + S-Adenosyl-L-homocysteine (R03875, EC 2.1.1.357, 2.1.1.359, 2.1.1.360). Catalysed by [histone H3]-lysine79 N-trimethyltransferase: IL334_000613 (87952744); [histone H3]-lysine36 N-dimethyltransferase SETMAR: IL334_002758 (87954889); [histone H3]-lysine36 N-trimethyltransferase: IL334_007005 (87959135).
  Protein N6-methyl-L-lysine <=> Protein N6,N6-dimethyl-L-lysine. S-Adenosyl-L-methionine + Protein N6-methyl-L-lysine <=> S-Adenosyl-L-homocysteine + Protein N6,N6-dimethyl-L-lysine (R04866, EC 2.1.1.357, 2.1.1.359, 2.1.1.360, 2.1.1.362). Catalysed by [histone H3]-lysine79 N-trimethyltransferase: IL334_000613; [histone H4]-N-methyl-L-lysine20 N-methyltransferase: IL334_001035 (87953166); [histone H3]-lysine36 N-dimethyltransferase SETMAR: IL334_002758; [histone H3]-lysine36 N-trimethyltransferase: IL334_007005.
  Protein N6,N6-dimethyl-L-lysine <=> Protein N6,N6,N6-trimethyl-L-lysine. S-Adenosyl-L-methionine + Protein N6,N6-dimethyl-L-lysine <=> S-Adenosyl-L-homocysteine + Protein N6,N6,N6-trimethyl-L-lysine (R04867, EC 2.1.1.359, 2.1.1.360). Catalysed by [histone H3]-lysine79 N-trimethyltransferase: IL334_000613; [histone H3]-lysine36 N-trimethyltransferase: IL334_007005.
  Glutaminyl-tRNA <=> L-Glutamyl-tRNA(Gln). Glutaminyl-tRNA + L-Glutamate + Orthophosphate + ADP <=> L-Glutamyl-tRNA(Gln) + L-Glutamine + ATP + H2O (R03905, EC 6.3.5.7). Catalysed by aspartyl-tRNA(Asn)/glutamyl-tRNA(Gln) amidotransferase subunit A: IL334_002090 (87954221); aspartyl-tRNA(Asn)/glutamyl-tRNA(Gln) amidotransferase subunit B: IL334_005650 (87957780).
  3-Hydroxyisovaleryl-CoA <=> 3-Methylcrotonyl-CoA. 3-Hydroxyisovaleryl-CoA <=> 3-Methylcrotonyl-CoA + H2O (R04137, EC 4.2.1.17). Catalysed by enoyl-CoA hydratase: IL334_003650.
  (2S,3S)-3-Hydroxy-2-methylbutanoyl-CoA <=> 2-Methylacetoacetyl-CoA. (2S,3S)-3-Hydroxy-2-methylbutanoyl-CoA + NAD+ <=> 2-Methylacetoacetyl-CoA + NADH + H+ (R04203, EC 1.1.1.35). Catalysed by 3-hydroxyacyl-CoA dehydrogenase: IL334_007183.
  (2S,3S)-3-Hydroxy-2-methylbutanoyl-CoA <=> 2-Methylbut-2-enoyl-CoA. (2S,3S)-3-Hydroxy-2-methylbutanoyl-CoA <=> 2-Methylbut-2-enoyl-CoA + H2O (R04204, EC 4.2.1.17). Catalysed by enoyl-CoA hydratase: IL334_003650.
  2-Methylbut-2-enoyl-CoA <=> (S)-2-Methylbutanoyl-CoA. (S)-2-Methylbutanoyl-CoA + Acceptor <=> 2-Methylbut-2-enoyl-CoA + Reduced acceptor (R03172, EC 1.3.8.5, 1.3.8.7). Catalysed by acyl-CoA dehydrogenase: IL334_000788, IL334_001652; short-chain 2-methylacyl-CoA dehydrogenase: IL334_004946.
  CMP-2-aminoethylphosphonate <=> Diacylglyceryl-2-aminoethylphosphonate. CMP-2-aminoethylphosphonate + 1,2-Diacyl-sn-glycerol <=> CMP + Diacylglyceryl-2-aminoethylphosphonate (R04920, EC 2.7.8.1). Catalysed by ethanolaminephosphotransferase: IL334_002181.
  O-1-Alk-1-enyl-2-acyl-sn-glycero-3-phosphoethanolamine <=> 1-Alkenyl-2-acylglycerol. O-1-Alk-1-enyl-2-acyl-sn-glycero-3-phosphoethanolamine + CMP <=> 1-Alkenyl-2-acylglycerol + CDP-ethanolamine (R07384, EC 2.7.8.1). Catalysed by ethanolaminephosphotransferase: IL334_002181.
  O-1-Alk-1-enyl-2-acyl-sn-glycero-3-phosphoethanolamine <=> 2-Acyl-1-(1-alkenyl)-sn-glycero-3-phosphate. O-1-Alk-1-enyl-2-acyl-sn-glycero-3-phosphoethanolamine + H2O <=> 2-Acyl-1-(1-alkenyl)-sn-glycero-3-phosphate + Ethanolamine (R07385, EC 3.1.4.4). Catalysed by phospholipase D1/2: IL334_004525, IL334_006499.
  Phosphatidylinositol-3,4,5-trisphosphate <=> 1-Phosphatidyl-D-myo-inositol 4,5-bisphosphate. Phosphatidylinositol-3,4,5-trisphosphate + H2O <=> 1-Phosphatidyl-D-myo-inositol 4,5-bisphosphate + Orthophosphate (R04513, EC 3.1.3.67). Catalysed by phosphatidylinositol-3,4,5-trisphosphate 3-phosphatase and dual-specificity protein phosphatase PTEN: IL334_001501.
  5-Hydroxyindoleacetaldehyde <=> 5-Hydroxyindoleacetate. 5-Hydroxyindoleacetaldehyde + NAD+ + H2O <=> 5-Hydroxyindoleacetate + H+ + NADH (R04903, EC 1.2.1.3). Catalysed by aldehyde dehydrogenase (NAD+): IL334_004532, IL334_005850, IL334_007904; aldehyde dehydrogenase family 7 member A1: IL334_007536.
  5-Hydroxykynurenamine <=> 5-Hydroxykynurenine. 5-Hydroxykynurenamine + CO2 <=> 5-Hydroxykynurenine (R04909, EC 4.1.1.28). Catalysed by aromatic-L-amino-acid/L-tryptophan decarboxylase: IL334_001866.
  Se-Methyl-L-selenocysteine <=> Methaneselenol. Se-Methyl-L-selenocysteine + H2O <=> Pyruvate + Ammonia + Methaneselenol (R09366, EC 4.4.1.1). Catalysed by cystathionine gamma-lyase: IL334_005003.
  L-Selenocysteine <=> L-Selenocystathionine. O-Phosphorylhomoserine + L-Selenocysteine <=> L-Selenocystathionine + Orthophosphate (R04944, EC 2.5.1.48). Catalysed by cystathionine gamma-synthase: IL334_002575.
  Selenohomocysteine <=> L-Selenomethionine. Selenohomocysteine + 5-Methyltetrahydropteroyltri-L-glutamate <=> L-Selenomethionine + Tetrahydropteroyltri-L-glutamate (R09365, EC 2.1.1.14). Catalysed by 5-methyltetrahydropteroyltriglutamate--homocysteine methyltransferase: IL334_000537.
  L-Selenomethionine <=> Methaneselenol. L-Selenomethionine + H2O <=> Methaneselenol + Ammonia + 2-Oxobutanoate (R04770, EC 4.4.1.1). Catalysed by cystathionine gamma-lyase: IL334_005003.
  L-Selenomethionine <=> Selenomethionyl-tRNA(Met). ATP + L-Selenomethionine + tRNA(Met) <=> AMP + Diphosphate + Selenomethionyl-tRNA(Met) (R04773, EC 6.1.1.10). Catalysed by methionyl-tRNA synthetase: IL334_003102 (87955233), IL334_004911 (87957042).
  L-Selenocysteine <=> L-Selenocystathionine. O-Succinyl-L-homoserine + L-Selenocysteine <=> L-Selenocystathionine + Succinate (R04946, EC 2.5.1.48). Catalysed by cystathionine gamma-synthase: IL334_002575.
  D-Urobilinogen <=> Bilirubin beta-diglucuronide. Bilirubin beta-diglucuronide + 2 H2O + 3 Reduced acceptor <=> D-Urobilinogen + 2 D-Glucuronate + 3 Acceptor (R04979, EC 3.2.1.31). Catalysed by beta-glucuronidase: IL334_002964.
  trans-3-Chloroacrylic acid <=> trans-3-Chloroallyl aldehyde. trans-3-Chloroallyl aldehyde + H2O <=> trans-3-Chloroacrylic acid + 2 H+ (R05237, EC 1.2.1.3). Catalysed by aldehyde dehydrogenase (NAD+): IL334_004532, IL334_005850, IL334_007904.
  trans-3-Chloroallyl aldehyde <=> trans-3-Chloro-2-propene-1-ol. trans-3-Chloro-2-propene-1-ol + NAD+ <=> trans-3-Chloroallyl aldehyde + NADH + H+ (R05233, EC 1.1.1.1). Catalysed by S-(hydroxymethyl)glutathione dehydrogenase / alcohol dehydrogenase: IL334_004475; alcohol dehydrogenase, propanol-preferring: IL334_003150, IL334_005651.
  cis-3-Chloroacrylic acid <=> cis-3-Chloroallyl aldehyde. cis-3-Chloroallyl aldehyde + H2O <=> cis-3-Chloroacrylic acid + 2 H+ (R05238, EC 1.2.1.3). Catalysed by aldehyde dehydrogenase (NAD+): IL334_004532, IL334_005850, IL334_007904.
  cis-3-Chloroallyl aldehyde <=> cis-3-Chloro-2-propene-1-ol. cis-3-Chloro-2-propene-1-ol + NAD+ <=> cis-3-Chloroallyl aldehyde + NADH + H+ (R05234, EC 1.1.1.1). Catalysed by S-(hydroxymethyl)glutathione dehydrogenase / alcohol dehydrogenase: IL334_004475; alcohol dehydrogenase, propanol-preferring: IL334_003150, IL334_005651.
  Chloroacetic acid <=> Chloroacetaldehyde. Chloroacetaldehyde + NAD+ + H2O <=> Chloroacetic acid + NADH + H+ (R05286, EC 1.2.1.3). Catalysed by aldehyde dehydrogenase (NAD+): IL334_004532, IL334_005850, IL334_007904.
  Chloroacetic acid <=> Glycolate. Chloroacetic acid + H2O <=> Glycolate + Hydrochloric acid (R05287, EC 3.8.1.2). Catalysed by 2-haloacid dehalogenase: IL334_001845 (87953976), IL334_003755 (87955886), IL334_005082 (87957213).
  cis-2-Chloro-4-carboxymethylenebut-2-en-1,4-olide <=> 2-Chloromaleylacetate. cis-2-Chloro-4-carboxymethylenebut-2-en-1,4-olide + H2O <=> 2-Chloromaleylacetate (R05511, EC 3.1.1.45). Catalysed by carboxymethylenebutenolidase: IL334_007664.
  1-Phosphatidyl-1D-myo-inositol 3,5-bisphosphate <=> 1-Phosphatidyl-1D-myo-inositol 3-phosphate. ATP + 1-Phosphatidyl-1D-myo-inositol 3-phosphate <=> ADP + 1-Phosphatidyl-1D-myo-inositol 3,5-bisphosphate (R05802, EC 2.7.1.150). Catalysed by 1-phosphatidylinositol-3-phosphate 5-kinase: IL334_001182 (87953313), IL334_004767 (87956898).
  L-Allothreonine <=> Glycine. L-Allothreonine <=> Glycine + Acetaldehyde (R06171, EC 4.1.2.48). Catalysed by threonine aldolase: IL334_000988.
  D-Arabitol <=> D-Ribulose. D-Arabitol + NAD+ <=> D-Ribulose + NADH + H+ (R07134, EC 1.1.1.250). Catalysed by D-arabinitol 2-dehydrogenase: IL334_002840 (87954971).
  (R)-Lipoate <=> Lipoyl-AMP. ATP + (R)-Lipoate <=> Diphosphate + Lipoyl-AMP (R07770, EC 6.3.1.20). Catalysed by lipoate---protein ligase: IL334_003977.
  4-Fluoromuconolactone <=> 2-Maleylacetate. 4-Fluoromuconolactone + H2O <=> 2-Maleylacetate + Hydrofluoric acid (R08121, EC 3.1.1.45). Catalysed by carboxymethylenebutenolidase: IL334_007664.
  Phosphatidylinositol-3,4,5-trisphosphate <=> 1-Phosphatidyl-1D-myo-inositol 3,4-bisphosphate. Phosphatidylinositol-3,4,5-trisphosphate + H2O <=> 1-Phosphatidyl-1D-myo-inositol 3,4-bisphosphate + Orthophosphate (R09827, EC 3.1.3.36). Catalysed by inositol polyphosphate 5-phosphatase INPP5B/F: IL334_000395; synaptojanin: IL334_002684.
  Leukotriene C4 <=> Leukotriene D4. Leukotriene C4 + H2O <=> Leukotriene D4 + L-Glutamate (R09875, EC 3.4.19.14). Catalysed by gamma-glutamyltranspeptidase / glutathione hydrolase / leukotriene-C4 hydrolase: IL334_001976.
  1D-chiro-Inositol <=> 1-Keto-D-chiro-inositol. 1D-chiro-Inositol + NAD+ <=> 1-Keto-D-chiro-inositol + NADH + H+ (R09951, EC 1.1.1.369). Catalysed by myo-inositol 2-dehydrogenase / D-chiro-inositol 1-dehydrogenase: IL334_002247, IL334_002996.
  Linamarin <=> Acetone cyanohydrin. Linamarin + H2O <=> Acetone cyanohydrin + beta-D-Glucose (R10040, EC 3.2.1.21). Catalysed by beta-glucosidase: IL334_006903; beta-glucosidase: IL334_001123, IL334_002232, IL334_002919, IL334_005211, IL334_005489.
  L-Rhamnose <=> L-Rhamnono-1,4-lactone. L-Rhamnose + NADP+ <=> L-Rhamnono-1,4-lactone + NADPH + H+ (R10788, EC 1.1.1.377, 1.1.1.378). Catalysed by L-rhamnose 1-dehydrogenase: IL334_004451.
  Very-long-chain (3R)-3-hydroxyacyl-CoA <=> Very-long-chain 3-oxoacyl-CoA. Very-long-chain (3R)-3-hydroxyacyl-CoA + NADP+ <=> Very-long-chain 3-oxoacyl-CoA + NADPH + H+ (R10826, EC 1.1.1.330). Catalysed by 17beta-estradiol 17-dehydrogenase / very-long-chain 3-oxoacyl-CoA reductase: IL334_003657.
  Very-long-chain (3R)-3-hydroxyacyl-CoA <=> Very-long-chain trans-2,3-dehydroacyl-CoA. Very-long-chain (3R)-3-hydroxyacyl-CoA <=> Very-long-chain trans-2,3-dehydroacyl-CoA + H2O (R10827, EC 4.2.1.134). Catalysed by very-long-chain (3R)-3-hydroxyacyl-CoA dehydratase: IL334_006388 (87958518).
  L-Allothreonine <=> L-2-Amino-3-oxobutanoic acid. L-Allothreonine + NADP+ <=> L-2-Amino-3-oxobutanoic acid + NADPH + H+ (R10851, EC 1.1.1.381). Catalysed by 3-hydroxy acid dehydrogenase / malonic semialdehyde reductase: IL334_001392, IL334_003946.
  1-Phosphatidyl-1D-myo-inositol 3,5-bisphosphate <=> 1-Phosphatidyl-1D-myo-inositol 5-phosphate. 1-Phosphatidyl-1D-myo-inositol 3,5-bisphosphate + H2O <=> 1-Phosphatidyl-1D-myo-inositol 5-phosphate + Orthophosphate (R10928, EC 3.1.3.95). Catalysed by myotubularin-related protein 6/7/8: IL334_000239 (87952370).
  (S)-2-Aminobutanoate <=> 2-Oxobutanoate. (S)-2-Aminobutanoate + 2-Oxoglutarate <=> 2-Oxobutanoate + L-Glutamate (R10991, EC 2.6.1.42). Catalysed by branched-chain amino acid aminotransferase: IL334_000012, IL334_005067.
  (S)-2-Aminobutanoate <=> gamma-L-Glutamyl-L-2-aminobutyrate. ATP + L-Glutamate + (S)-2-Aminobutanoate <=> ADP + Orthophosphate + gamma-L-Glutamyl-L-2-aminobutyrate (R10993, EC 6.3.2.2). Catalysed by glutamate---cysteine ligase catalytic subunit: IL334_005044.
  gamma-L-Glutamyl-L-2-aminobutyrate <=> Ophthalmate. ATP + gamma-L-Glutamyl-L-2-aminobutyrate + Glycine <=> ADP + Orthophosphate + Ophthalmate (R10994, EC 6.3.2.3). Catalysed by glutathione synthase: IL334_001877.
  L-Rhamnose <=> L-Rhamnono-1,4-lactone. L-Rhamnose + NAD+ <=> L-Rhamnono-1,4-lactone + NADH + H+ (R10995, EC 1.1.1.378). Catalysed by L-rhamnose 1-dehydrogenase: IL334_004451.
  (R)-Lipoate <=> Enzyme N6-(lipoyl)lysine. ATP + (R)-Lipoate + [Lipoyl-carrier protein]-L-lysine <=> Protein N6-(lipoyl)lysine + AMP + Diphosphate (R11143, EC 6.3.1.20). Catalysed by lipoate---protein ligase: IL334_003977.
  1-Phosphatidyl-1D-myo-inositol 3,5-bisphosphate <=> 1-Phosphatidyl-1D-myo-inositol 3-phosphate. 1-Phosphatidyl-1D-myo-inositol 3,5-bisphosphate + H2O <=> 1-Phosphatidyl-1D-myo-inositol 3-phosphate + Orthophosphate (R12124, EC 3.1.3.-). Catalysed by phosphatidylinositol 3,5-bisphosphate 5-phosphatase: IL334_006519 (87958649).
  (R)-Lipoate <=> Lipoylprotein. ATP + (R)-Lipoate + Glycine cleavage system H <=> Lipoylprotein + AMP + Diphosphate (R12433, EC 6.3.1.20). Catalysed by lipoate---protein ligase: IL334_003977.
  Dihydrolipoate <=> Dihydrolipoyl-AMP. ATP + Dihydrolipoate <=> Dihydrolipoyl-AMP + Diphosphate (R12434). Catalysed by lipoate---protein ligase: IL334_003977.
  C22966 <=> C22967. C22966 + H2O <=> C22967 + Unsaturated fatty acid (R13395, EC 3.1.1.-). Catalysed by post-GPI attachment to proteins factor 3: IL334_002981.
  Daidzin <=> Daidzein. Daidzin + H2O <=> Daidzein + beta-D-Glucose (R13051, EC 3.2.1.21). Catalysed by beta-glucosidase: IL334_001123, IL334_002232, IL334_002919, IL334_005211, IL334_005489.

## Other genes on the map
  IL334_006556 (87958686): (RefSeq) ubiquinol-cytochrome c reductase, iron-sulfur subunit [K00411; EC 7.1.1.8]
  IL334_000478 (87952609): (RefSeq) cytochrome b [K00412]
  IL334_000506 (87952637): (RefSeq) cytochrome b [K00412]
  IL334_006291 (87958421): (RefSeq) uncharacterized protein [K00413]
  IL334_003493 (87955624): (RefSeq) uncharacterized protein [K00415]
  IL334_005924 (87958054): (RefSeq) uncharacterized protein [K00416]
  IL334_006059 (87958189): (RefSeq) uncharacterized protein [K00417]
  IL334_007872 (87960002): (RefSeq) uncharacterized protein [K00418]
  IL334_002588 (87954719): (RefSeq) uncharacterized protein [K00419]
  IL334_007108 (87959238): (RefSeq) uncharacterized protein [K00420]
  IL334_001651 (87953782): (RefSeq) uncharacterized protein [K00507; EC 1.14.19.1]
  IL334_007931 (87960061): (RefSeq) uncharacterized protein [K00507; EC 1.14.19.1]
  IL334_005052 (87957183): (RefSeq) plasma-membrane proton-efflux P-type ATPase [K01535; EC 7.1.2.1]
  IL334_005708 (87957838): (RefSeq) plasma-membrane proton-efflux P-type ATPase [K01535; EC 7.1.2.1]
  IL334_006643 (87958773): (RefSeq) uncharacterized protein [K01549]
  IL334_000484 (87952615): (RefSeq) ATP synthase subunit [K02126]
  IL334_000805 (87952936): (RefSeq) uncharacterized protein [K02127]
  IL334_006030 (87958160): (RefSeq) ATP synthase subunit alpha, mitochondrial [K02132]
  IL334_006170 (87958300): (RefSeq) ATP synthase subunit beta, mitochondrial [K02133; EC 7.1.2.2]
  IL334_003823 (87955954): (RefSeq) ATP synthase F1, epsilon subunit [K02134]
  IL334_001820 (87953951): (RefSeq) uncharacterized protein [K02135]
  IL334_006386 (87958516): (RefSeq) ATP synthase F1, gamma subunit [K02136]
  IL334_004763 (87956894): (RefSeq) ATP synthase F1, delta subunit [K02137]
  IL334_004309 (87956440): (RefSeq) uncharacterized protein [K02138]
  IL334_002848 (87954979): (RefSeq) uncharacterized protein [K02139]
  IL334_002852 (87954983): (RefSeq) uncharacterized protein [K02140]
  IL334_001924 (87954055): (RefSeq) uncharacterized protein [K02141]
  IL334_000093 (87952224): (RefSeq) uncharacterized protein [K02143]
  IL334_007734 (87959864): (RefSeq) uncharacterized protein [K02144]
  IL334_006698 (87958828): (RefSeq) V-type ATPase, [K02145; EC 7.1.2.2]
  IL334_000232 (87952363): (RefSeq) uncharacterized protein [K02146]
  IL334_007093 (87959223): (RefSeq) uncharacterized protein [K02147]
  IL334_002697 (87954828): (RefSeq) uncharacterized protein [K02148]
  IL334_005177 (87957308): (RefSeq) uncharacterized protein [K02149]
  IL334_002522 (87954653): (RefSeq) uncharacterized protein [K02150]
  IL334_005952 (87958082): (RefSeq) V-type ATPase, F subunit [K02151]
  IL334_006300 (87958430): (RefSeq) V-type ATPase, G subunit [K02152]
  IL334_003555 (87955686): (RefSeq) V-type proton ATPase subunit E [K02153]
  IL334_004595 (87956726): (RefSeq) uncharacterized protein [K02154]
  IL334_000349 (87952480): (RefSeq) V-type proton ATPase proteolipid subunit [K02155]
  IL334_003442 (87955573): (RefSeq) V-type proton ATPase proteolipid subunit 2 [K02155]
  IL334_000487 (87952618): (RefSeq) cytochrome c oxidase subunit 1 [K02256; EC 7.1.1.9]
  IL334_004344 (87956475): (RefSeq) uncharacterized protein [K02258]
  IL334_002363 (87954494): (RefSeq) uncharacterized protein [K02260]
  IL334_000481 (87952612): (RefSeq) cytochrome c oxidase subunit 2 [K02261]
  IL334_000489 (87952620): (RefSeq) uncharacterized protein [K02262]
  IL334_000375 (87952506): (RefSeq) uncharacterized protein [K02263]
  IL334_004215 (87956346): (RefSeq) uncharacterized protein [K02264]
  IL334_003515 (87955646): (RefSeq) uncharacterized protein [K02265]
  IL334_002812 (87954943): (RefSeq) uncharacterized protein [K02266]
  IL334_004928 (87957059): (RefSeq) uncharacterized protein [K02272]
  IL334_001068 (87953199): (RefSeq) glucosamine-6-phosphate deaminase [K02564; EC 3.5.99.6]
  IL334_000849 (87952980): (RefSeq) uncharacterized protein [K03372; EC 2.3.1.-]
  IL334_001473 (87953604): (RefSeq) V-type ATPase, [K03661]
  IL334_005560 (87957691): (RefSeq) uncharacterized protein [K03885; EC 1.6.5.9]
  IL334_007584 (87959714): (RefSeq) uncharacterized protein [K03885; EC 1.6.5.9]
  IL334_007902 (87960032): (RefSeq) uncharacterized protein [K03937]
  IL334_000297 (87952428): (RefSeq) uncharacterized protein [K03938]
  IL334_001246 (87953377): (RefSeq) uncharacterized protein [K03939]
  IL334_002289 (87954420): (RefSeq) uncharacterized protein [K03946]
  IL334_003178 (87955309): (RefSeq) uncharacterized protein [K03948]
  IL334_001333 (87953464): (RefSeq) uncharacterized protein [K03949]
  IL334_002534 (87954665): (RefSeq) uncharacterized protein [K03950]
  IL334_001929 (87954060): (RefSeq) uncharacterized protein [K03953]
  IL334_004940 (87957071): (RefSeq) acyl carrier protein [K03955]
  IL334_007228 (87959358): (RefSeq) uncharacterized protein [K03959]
  IL334_000947 (87953078): (RefSeq) uncharacterized protein [K03963]
  IL334_003391 (87955522): (RefSeq) uncharacterized protein [K03964]
  IL334_006496 (87958626): (RefSeq) uncharacterized protein [K03965]
  IL334_003635 (87955766): (RefSeq) uncharacterized protein [K05289]
  IL334_005930 (87958060): (RefSeq) uncharacterized protein [K05290]
  IL334_006100 (87958230): (RefSeq) uncharacterized protein [K05291]
  IL334_005654 (87957784): (RefSeq) uncharacterized protein [K05292]
  IL334_003462 (87955593): (RefSeq) uncharacterized protein [K05293]
  IL334_001850 (87953981): (RefSeq) uncharacterized protein [K05535; EC 2.4.1.-]
  IL334_003761 (87955892): (RefSeq) uncharacterized protein [K05535; EC 2.4.1.-]
  IL334_005597 (87957728): (RefSeq) uncharacterized protein [K05535; EC 2.4.1.-]
  IL334_007710 (87959840): (RefSeq) cytochrome c [K08738]
  IL334_004712 (87956843): (RefSeq) uncharacterized protein [K10256; EC 1.14.19.6, 1.14.19.22]
  IL334_005320 (87957451): (RefSeq) uncharacterized protein [K11352]
  IL334_006781 (87958911): (RefSeq) uncharacterized protein [K11353]
  IL334_007236 (87959366): (RefSeq) uncharacterized protein [K19029; EC 2.7.1.105, 3.1.3.46]
  IL334_007703 (87959833): (RefSeq) uncharacterized protein [K19030; EC 2.7.1.105, 3.1.3.46]
  IL334_006224 (87958354): (RefSeq) uncharacterized protein [K25162]

## Modules complete in this genome
  Valine/isoleucine biosynthesis, pyruvate => valine / 2-oxobutanoate => isoleucine (M00019)
  Shikimate pathway, phosphoenolpyruvate + erythrose-4P => chorismate (M00022)
  Tryptophan biosynthesis, chorismate => tryptophan (M00023)
  Tyrosine biosynthesis, chorismate => HPP => tyrosine (M00025)
  GABA (gamma-Aminobutyrate) shunt (M00027)
  C10-C20 isoprenoid biosynthesis, non-plant eukaryotes (M00367)
  Histidine biosynthesis, PRPP => histidine (M00026)
  Ornithine biosynthesis, glutamate => ornithine (M00028)
  Lysine biosynthesis, AAA pathway, 2-oxoglutarate => 2-aminoadipate => lysine (M00030)
  Ubiquinone biosynthesis, eukaryotes, 4-hydroxybenzoate + polyprenyl-PP => ubiquinone (M00128)
  Adenine ribonucleotide biosynthesis, IMP => ADP,ATP (M00049)
  Guanine ribonucleotide biosynthesis, IMP => GDP,GTP (M00050)
  De novo pyrimidine biosynthesis, glutamine (+ PRPP) => UMP (M00051)
  Pyrimidine ribonucleotide biosynthesis, UMP => UDP/UTP,CDP/CTP (M00052)
  Polyamine biosynthesis, arginine => ornithine => putrescine (M00134)
  Formaldehyde assimilation, xylulose monophosphate pathway (M00344)
  Deoxyribonucleotide biosynthesis, ADP/GDP/CDP/UDP => dATP/dGTP/dCTP/dUTP (M00053)
  Leucine degradation, leucine => acetoacetate + acetyl-CoA (M00036)
  beta-Oxidation, acyl-CoA synthesis (M00086)
  C1-unit interconversion, eukaryotes (M00141)
  Cysteine biosynthesis, homocysteine + serine => cysteine (M00338)
  NADH dehydrogenase (ubiquinone) Fe-S protein/flavoprotein complex, mitochondria (M00143)
  Succinate dehydrogenase (ubiquinone) (M00148)
  Citrate cycle, first carbon oxidation, oxaloacetate => 2-oxoglutarate (M00010)
  Citrate cycle, second carbon oxidation, 2-oxoglutarate => oxaloacetate (M00011)
  Glyoxylate cycle (M00012)
  Glycolysis, core module involving three-carbon compounds (M00002)
  Gluconeogenesis, oxaloacetate => fructose-6P (M00003)
  Pentose phosphate pathway (Pentose phosphate cycle) (M00004)
  PRPP biosynthesis, ribose-5P => PRPP (M00005)
  Lysine biosynthesis, 2-oxoglutarate => 2-oxoadipate (M00433)
  Pentose phosphate pathway, oxidative phase, glucose-6P => ribulose-5P (M00006)
  Glycolysis (Embden-Meyerhof pathway), glucose => pyruvate (M00001)
  Pentose phosphate pathway, non-oxidative phase, fructose-6P => ribose-5P (M00007)
  Citrate cycle (TCA cycle, Krebs cycle) (M00009)
  Ergocalciferol biosynthesis, FPP => ergosterol/ergocalciferol (M00102)
  Proline biosynthesis, glutamate => proline (M00015)
  Threonine biosynthesis, aspartate => homoserine => threonine (M00018)
  Biotin biosynthesis, pimeloyl-ACP/CoA => biotin (M00123)
  Lycopene biosynthesis, geranylgeranyl-PP => lycopene (M00097)
  Acylglycerol degradation (M00098)
  Sphingosine degradation (M00100)
  Assimilatory sulfate reduction, sulfate => H2S (M00176)
  Cytochrome bc1 complex respiratory unit (M00151)
  UDP-Glc biosynthesis, Glc => UDP-Glc (M00549)
  Glycine cleavage system (M00621)
  Galactose degradation, Leloir pathway, galactose => alpha-D-glucose-1P (M00632)
  UDP-Gal biosynthesis, Gal => UDP-Gal (M00554)
  N-glycosylation by oligosaccharyltransferase (M00072)
  Isoleucine biosynthesis, threonine => 2-oxobutanoate => isoleucine (M00570)
  Leucine biosynthesis, 2-oxoisovalerate => 2-oxoisocaproate (M00432)
  Fatty acid biosynthesis, initiation (M00082)
  Fatty acid biosynthesis, elongation (M00083)
  Pyruvate oxidation, pyruvate => acetyl-CoA (M00307)
  beta-Oxidation (M00087)
  Phosphatidylcholine (PC) biosynthesis, PE => PC (M00091)
  Phosphatidylethanolamine (PE) biosynthesis, PA => PS => PE (M00093)
  Ceramide biosynthesis (M00094)
  Heme biosynthesis, animals and fungi, glycine => heme (M00868)
  Arginine biosynthesis, ornithine => arginine (M00844)
  Glycogen degradation, glycogen => glucose-6P (M00855)
  Glycogen biosynthesis, glucose-1P => glycogen/starch (M00854)
  Lipoic acid biosynthesis, eukaryotes, octanoyl-ACP => dihydrolipoyl-H (M00882)
  UDP-GlcNAc biosynthesis, eukaryotes, Fru-6P => UDP-GlcNAc (M00892)
  Pyrimidine deoxyribonucleotide biosynthesis, UDP => dTTP (M00938)
  Proline degradation, proline => glutamate (M00970)
  Proline metabolism (M00972)
  Pyridoxal phosphate biosynthesis, R5P + glyceraldehyde-3P + glutamine => pyridoxal-P (M00916)
  GDP-L-Fuc biosynthesis, GDP-Man => GDP-L-Fuc (M01016)
  Ergothioneine biosynthesis, fungi, histidine => ergothioneine (M01061)
  UDP-Galf biosynthesis, UDP-Glc => UDP-Galf (M01004)
  GDP-Man biosynthesis, Man => GDP-Man (M01015)
  GDP-Man biosynthesis, Fru-6P => GDP-Man (M01000)
